Acarbose and validamycin biosynthesis - Burkholderia thailandensis 2002721723
KEGG pathway btq00525
Organism: Burkholderia thailandensis 2002721723 (Prokaryotes > Bacteria > Betaproteobacteria > Burkholderia)
Derived from the reference map by orthology, which does not show that the pathway is active here.
Class: Metabolism > Biosynthesis of other secondary metabolites

[Reactions]
D-Glucose 1-phosphate => dTDP-glucose. dTTP + D-Glucose 1-phosphate <=> Diphosphate + dTDP-glucose (R02328, EC 2.7.7.24). Catalysed by glucose-1-phosphate thymidylyltransferase: rfbA (BTQ_2452).
dTDP-glucose => dTDP-4-oxo-6-deoxy-D-glucose. dTDP-glucose <=> dTDP-4-oxo-6-deoxy-D-glucose + H2O (R06513, EC 4.2.1.46). Catalysed by dTDP-glucose 4,6-dehydratase: rfbB (BTQ_2453).
